One subsystem of Path2Models BMID000000141865, a genome-scale metabolic model of Hahella chejuensis (strain KCTC 2396): 1 reaction and 2 genes.
The model assigns no subsystems; reactions are grouped by the KEGG pathway of their KEGG reaction, so a group may be only a fragment of its pathway. Arrows are two-way because the pipeline did not curate directions.

1. delta2-isopentenyl-diphosphate:tRNA isopentenyltransferase, EC 2.5.1.75, 2.5.1.8
   Dimethylallyl diphosphate + polynucleotide <=> diphosphate(3-) + tRNA containing 6-isopentenyladenosine  (intracellular)
   Genes: HCH_02227 or HCH_05384

Genes: HCH_02227, HCH_05384

Subsystem: Zeatin biosynthesis